Reactions with no subsystem in Streptococcus gallolyticus
Subsystem of 315405.105 (emmamglass/ProbioticsAndWomensHealth), a genome-scale metabolic model of Streptococcus gallolyticus. It holds 86 reactions and 113 genes.
Gene identifiers with a prefix, such as sga:GALLO_0941, appear to be sequence matches in KEGG and can belong to other species.

reaction | equation | compartment | EC | gene rule | PMID
Purine-Nucleoside:Phosphate Ribosyltransferase | Purine + Ribose 1-phosphate => Nebularine + Phosphate | cytosol | 2.4.2.1 | sga:GALLO_0941 or ols:Olsu_1422 or stb:SGPB_0803 | -
N-Acetylmuramoyl-Ala amidohydrolase | N-Acetylmuramoyl-Ala + H2O <=> N-Acetyl-D-muramoate + L-Alanine | cytosol | 3.5.1.28 | stk:STP_0535 or cdj:BFC22_03470 or roc:HF520_02550 or srq:SR187_6300 or sang:SAIN_1206 or cml:BN424_2767 or pmq:PM3016_5419 or stc:str2006 or ssa:SSA_0860 or aoe:Clos_2439 or sub:SUB0705 or sgt:SGGB_1514 | -
Protein biosynthesis | 0.5 L-Alanine + 0.25 L-Arginine + 0.5 L-Asparagine + 0.5 L-Aspartate + 0.05 L-Cysteine + 0.25 L-Glutamine + 0.5 L-Glutamate + 0.5 Glycine + 0.05 L-Histidine + 0.5 L-Isoleucine + 0.5 L-Leucine + 0.5 L-Lysine + 0.25 L-Methionine + 0.5 L-Phenylalanine + 0.25 L-Proline + 0.5 L-Serine + 0.5 L-Threonine + 0.05 L-Tryptophan + 0.25 L-Tyrosine + 0.5 L-Valine + H2O + 20 ATP => Protein biosynthesis + 20 ADP + 20 Phosphate | cytosol | - | - | -
Biomass Reaction | 0.4 Protein biosynthesis + 0.15 RNA transcription + 0.05 DNA replication + 0.05 Lipid + 0.2 Cofactor Pool + 20 H2O + 20 ATP => Biomass + 20 ADP + 20 Phosphate | cytosol | - | - | -
ATP:adenylylsulfate 3'-phosphotransferase | ATP + Adenylylselenate <=> 3'-Phosphoadenylylselenate + ADP + H+ | cytosol | 2.7.1.25 | gur:Gura_3828 or rpe:RPE_1761 or bvl:BF3285c1_0489 or rpd:RPD_1153 or fer:FNB15_04195 | -
Pled | 2 GTP <=> cdiGMP + 2 PPi + 2 H+ | cytosol | 2.7.7.65 | rev:HUE57_05025 or cdc:CD196_0477 or mhor:MSHOH_2111 or asoc:CB4_03438 or cck:Ccar_06880 or apai:APAC_0499 or kst:KSMBR1_1896 or wsu:WS0344 or tjr:TherJR_1765 | -
Melibiose Galactohydrolase (Glc-A) | H2O + Melibiose <=> Galactose + ALPHA-D-GLUCOSE | cytosol | - | sga:GALLO_0167 or sgg:SGGBAA2069_c05330 or sga:GALLO_0191 | -
B-Galactosidase | D-Glucose + Galactose => LACT + H2O | cytosol | 3.2.1.108, 3.2.1.23 | fpal:HYN49_04050 or bbf:BBB_0459 | -
precorrin-6Y C5,15-methyltransferase (decarboxylating) | Cobalt-precorrin 6B + 2 S-Adenosyl-L-methionine <=> Cobalt-precorrin 8 + 2 S-Adenosyl-homocysteine + CO2 + H+ | cytosol | 2.1.1.132 | mjh:JH146_1437 or mfs:MFS40622_0928 | -
3'(2'),5'-BISPHOSPHATE-NUCLEOTIDASE-RXN | Adenosine 3-5-bisphosphate + H2O => AMP + Phosphate | cytosol | 3.1.3.7 | kst:KSMBR1_2007 or roc:HF520_08895 or smn:SMA_0683 or dal:Dalk_2742 or ssg:Selsp_1150 | -
tRNA-guanine:queuine tRNA-ribosyltransferase | Base Q + tRNA guanine <=> tRNA queuine + Guanine | cytosol | 2.4.2.29 | sga:GALLO_2103 or psf:PSE_3210 | -
2-dehydro-L-idonate:NADP+ 5-oxidoreductase | 2-Dehydro-D-galactonate + NADP <=> 2,5-diketo-D-gluconate + NADPH + H+ | cytosol | 1.1.1.274 | sgg:SGGBAA2069_c08900 or sga:GALLO_0698 or sga:GALLO_1311 or sgg:SGGBAA2069_c06420 or sga:GALLO_0699 or sgg:SGGBAA2069_c12680 or acto:C3V41_00265 | -
Reduced-Riboflavin:Nad+ Oxidoreductase | NADH + 2 H+ + Riboflavin <=> Reduced riboflavin + NAD | cytosol | 1.5.1.30, 1.5.1.41 | lga:LGAS_1750 | -
Fadh2:Nad+ Oxidoreductase | NADH + FAD + H+ <=> FADH2 + NAD | cytosol | 1.5.1.37 | lga:LGAS_1750 | -
UDP-glucose:ditrans,octacis-undecaprenyl-phosphate glucose phosphotransferase | (2Z,6Z,10Z,14Z,18Z,22Z,26Z,30Z,34E,38E)-3,7,11,15,19,23,27,31,35,39,43-undecamethyltetratetraconta-2,6,10,14,18,22,26,30,34,38,42-undecaen-1-yl phosphate + UDP-glucose <=> alpha-D-Glucopyranosyl-diphospho-ditrans,octacis-undecaprenol + UMP | cytosol | 2.7.8.31 | bdo:EL88_05085 | -
NADH:(quinone-acceptor) oxidoreductase | Vitamin K + NADH + H+ <=> Reduced Vitamin K + NAD | cytosol | 1.6.5.2 | bcz:BCE33L3128 or erwi:GN242_10155 or sga:GALLO_0139 or sga:GALLO_1853 | -
6-Phospho-Beta-D-Glucosyl-(1->4)-D-Glucose 6-Phosphoglucohydrolase | cellobiose 6-phoshate + H2O <=> beta-D-Glucose + beta-D-Glucose 6-phosphate | cytosol | 3.2.1.86 | sga:GALLO_0917 or sgg:SGGBAA2069_c09980 or sgg:SGGBAA2069_c03980 or stb:SGPB_1489 or sga:GALLO_0155 or sga:GALLO_1003 or sga:GALLO_1217 or sga:GALLO_1201 or sga:GALLO_1851 | -
(S)-2-Acetolactate pyruvate-lyase (carboxylating) | 2-Hydroxyethyl-ThPP + Pyruvate <=> TPP + (2S)-2-hydroxy-2-methyl-3-oxobutanoate | cytosol | 2.2.1.6 | sga:GALLO_0306 or sga:GALLO_0305 or sga:GALLO_0838 | -
(S)-2-Aceto-2-hydroxybutanoate pyruvate-lyase (carboxylating) | 2-Oxobutyrate + 2-Hydroxyethyl-ThPP <=> 2-Aceto-2-hydroxybutanoate + TPP | cytosol | 2.2.1.6 | sga:GALLO_0306 or sga:GALLO_0305 or sga:GALLO_0838 | -
2-Acetolactate pyruvate-lyase (carboxylating) | Pyruvate + 2-Hydroxyethyl-ThPP <=> TPP + ALCTT | cytosol | 2.2.1.6 | sga:GALLO_0306 or sga:GALLO_0305 or sga:GALLO_0838 | -
glutathione-disulfide reductase | NADH + H+ + Oxidized glutathione <=> NAD + 2 GSH | cytosol | 1.8.1.7 | sga:GALLO_1152 | -
ATP:N-acetyl-D-glucosamine 1-phosphotransferase | N-Acetyl-beta-D-glucosamine + ATP <=> 2-acetamido-2-deoxy-1-O-phosphonato-alpha-D-glucopyranose + ADP + H+ | cytosol | 2.7.1.162 | sgn:SGRA_0649 or cgrn:4412665_01849 | -
Udp-Glucose:1,2-Diacyl-3-O-(Alpha-D-Glucopyranosyl)-Sn-Glycerol (1->2) Glucosyltransferase | 1,2-Diacyl-3-O-(alpha-D-glucopyranosyl)-sn-glycerol + UDP-glucose <=> Glcalpha1->2Glcalpha1->3acyl2Gro + UDP | cytosol | 2.4.1.208 | sga:GALLO_1581 | -
dTDPglucose 4-epimerase | dTDPglucose <=> dTDP-galactose | cytosol | 5.1.3.2 | sga:GALLO_0200 or sga:GALLO_1195 or sga:GALLO_0728 | -
4-(phosphonooxy)threonine:NAD oxidoreductase | NAD + 4-(Phosphonooxy)-threonine => NADH + CO2 + 3-Amino-2-oxopropyl phosphate | cytosol | 1.1.1.262 | rhj:HZY79_12550 | -
Monocarboxylic acid amide amidohydrolase | Monocarboxylic acid amide + H2O <=> Carboxylic acid + NH3 | cytosol | 3.5.1.4 | lagg:B0E33_10030 or vei:Veis_0353 | -
Dihydrolipoamide Dehydrogenase | Dihydrolipoamide + NAD <=> Lipoamide + NADH + H+ | cytosol | 1.8.1.4 | pah:Poras_1362 or sga:GALLO_0870 | -
3-Methyl-2-Oxobutanoate:Lipoamide Oxidoreductase(Decarboxylating And Acceptor-2-Methylpropanoylating) | H+ + 3-Methyl-2-oxobutanoate + Lipoamide => S-(2-Methylpropionyl)-dihydrolipoamide + CO2 | cytosol | 1.2.4.4 | sta:STHERM_c19760 | -
2-oxoisovalerate dehydrogenase, putative / 3-methyl-2-oxobutanoate dehydrogenase, putative / branched-chain alpha-keto acid dehydrogenase E1 alpha subunit, putative | 2-Oxo-3-methylvalerate + H+ + Lipoamide <=> S-(2-Methylbutanoyl)-dihydrolipoamide + CO2 | cytosol | 1.2.4.4 | sta:STHERM_c19760 | -
PYRUVATEDECARB-RXN | Pyruvate + H+ + Lipoamide => S-Acetyldihydrolipoamide + CO2 | cytosol | 1.2.4.1 | sgt:SGGB_0852 or sga:GALLO_0868 | -
Glycodeoxycholate amidohydrolase | Glycodeoxycholate + H2O <=> Deoxycholate + Glycine | cytosol | 3.5.1.24 | cml:BN424_2909 | -
Taurodeoxycholate amidohydrolase | Taurodeoxycholate + H2O <=> Taurine + Deoxycholate | cytosol | 3.5.1.24 | cml:BN424_2909 | -
Aconitate Hydratase, Glyoxysome | Citrate <=> Isocitrate | cytosol | 4.2.1.3 | sga:GALLO_0707 | -
CTP:tRNA cytidylyltransferase | tRNA with a 3' cytidine + CTP <=> tRNA with a 3' CC + PPi + H+ | cytosol | 2.7.7.72 | trq:TRQ2_0213 or aar:Acear_1687 or sga:GALLO_1302 | -
ATP:tRNA adenylyltransferase | tRNA with a 3' CC + ATP <=> tRNA with a 3' CCA end + PPi + H+ | cytosol | 2.7.7.72 | trq:TRQ2_0213 or aar:Acear_1687 or sga:GALLO_1302 | -
Alpha-Amylase, Amy3, Putative / 1,4-Alpha-D-Glucan Glucanohydrolase, Putative | Starch <=> Dextrin | cytosol | 3.2.1.1 | sgg:SGGBAA2069_c16600 or sgg:SGGBAA2069_c10200 | -
Fructokinase | ATP + D-Fructose <=> ADP + H+ + D-fructose-6-phosphate | cytosol | 2.7.1.1, 2.7.1.4 | sga:GALLO_1891 | -
N-acyl-L-homoserine-lactone lactonohydrolase | N-Acyl-L-homoserine lactone + H2O <=> N-Acyl-L-homoserine + H+ | cytosol | 3.1.1.81 | sgg:SGGBAA2069_c14410 | -
Acylphosphatase | H2O + 1,3-Bisphospho-D-glycerate => Phosphate + H+ + 3-Phosphoglycerate | cytosol | 3.6.1.7 | sga:GALLO_1813 | -
acetyl-CoA:phosphinothricin N-acetyltransferase | L-2-Amino-4-(hydroxymethylphosphinyl)butanoate + Acetyl-CoA <=> N-Acetylphinothricin + CoA + H+ | cytosol | 2.3.1.183 | sxi:SXIM_43020 | -
[enzyme]-S-sulfanylcysteine:tRNA-uridine sulfurtransferase(ATP-hydrolysing) | tRNA uridine + C15812 + ATP <=> tRNA containing s2U + C15811 + PPi + AMP | cytosol | 2.8.1.4 | sgg:SGGBAA2069_c22850 | -
O3-Acetyl-L-serine acetate-lyase (adding hydrogen sulfide) | H2S2O3 + O-Acetyl-L-serine + trdrd <=> Sulfite + Acetate + H+ + L-Cysteine + trdox | cytosol | 2.5.1.47, 2.5.1.49 | mgy:MGMSRv2__0393 or sga:GALLO_0500 or sga:GALLO_1177 | -
acetate:[acyl-carrier-protein] ligase (AMP-forming) | ATP + Acetate + ACP <=> PPi + AMP + H+ + Acetyl-ACP | cytosol | 6.2.1.35 | - | -
Hydrogen Sulfide Nadp Oxidoreductase | 3 H2O + NADP + H2S <=> NADPH + 5 H+ + Sulfite | cytosol | - | git:C6V83_07625 | -
O-Succinylhomoserine (Thiol)-Lyase | L-Cysteine + O-Succinyl-L-homoserine => Cystathionine + Succinate + H+ | cytosol | 2.5.1.48 | sga:GALLO_1768 | -
Atp:L-Selenomethione S-Adenosyltransferase | H2O + ATP + Selenomethionine <=> Se-Adenosylselenomethionine + Phosphate + PPi + H+ | cytosol | 2.5.1.6 | sga:GALLO_0769 | -
rxn03282 | 5beta-Cholestane-3alpha,7alpha,26-triol + NAD <=> 3alpha,7alpha-Dihydroxy-5beta-cholestan-26-al + NADH + H+ | cytosol | 1.1.1.1 | bcz:BCE33L3221 or sga:GALLO_1932 | -
Acetaldehyde oxime hydro-lyase | Aldoxime <=> H2O + R-CN | cytosol | 4.99.1.5 | noh:G5V57_16060 | -
Histidinol dehydrogenase | H2O + 2 NAD + L-Histidinol <=> 2 NADH + 3 H+ + L-Histidine | cytosol | 1.1.1.23 | sga:GALLO_1470 | -
4-Carboxy-4-hydroxy-2-oxoadipate hydro-lyase | 4-Carboxy-4-hydroxy-2-oxoadipate <=> 4-Carboxy-2-oxo-3-hexenedioate + H2O | cytosol | 4.2.1.80 | ebw:BWG_0239 | -
Cyanoglycoside glucohydrolase | Cyanoglycoside + H2O <=> Cyanohydrin + D-Glucose | cytosol | 3.2.1.21 | now:GBF35_11770 or noa:BKM31_32915 | -
Nicotinate Nucleotide Pyrophosphate Phosphoribosyltransferase Carboxylating | H+ + 5 PRPP + 3 Quinolinate => 13 CO + 6 PPi + 3 Nicotinate ribonucleotide | cytosol | - | sga:GALLO_1935 | -
Methanol Hydrogen Peroxide Oxidoreductase | Methanol + H2O2 => Formaldehyde + 2 H2O | cytosol | 1.11.1.21, 1.11.1.6, 1.11.1.7 | rsa:RSal33209_0845 | -
palmitoyl-UDP-glucosyltransferase (monoglucosyl) | 1,2-Diacyl-sn-glycerol dihexadecanoyl + UDP-glucose <=> Monoglucosyl-1,2 dipalmitoylglycerol + UDP | cytosol | - | - | -
palmitoyl-UDP-glucosyltransferase (diglucosyl) | UDP-glucose + Monoglucosyl-1,2 dipalmitoylglycerol <=> Diglucosyl-1,2 dipalmitoylglycerol + UDP | cytosol | - | - | -
Lipid composition | 0.005 Phosphatidylglycerophosphate ditetradecanoyl + 0.005 Phosphatidylglycerophosphate dihexadecanoyl + 0.005 Phosphatidylglycerol dioctadecanoyl + 0.005 Diglucosyl-1,2 dipalmitoylglycerol + 0.005 Diglucosyl-1,2 dimyristoylglycerol + 0.005 Monoglucosyl-1,2 dipalmitoylglycerol + 0.005 Monoglucosyl-1,2 dimyristoylglycerol => Lipid | cytosol | - | - | -
DNA replication | dATP + 0.5 dCTP + TTP + 0.5 dGTP + 4 ATP + H2O => DNA replication + 4 ADP + 4 Phosphate + PPi | cytosol | - | - | -
protoporphyrinogen oxidase anaerobic | ProtoporphyrinogenIX <=> Protoporphyrin + 6 H+ | cytosol | - | - | -
Protoporphyrinogen oxidase | 3 O2 + 6 H+ + ProtoporphyrinogenIX <=> 6 H2O + Protoporphyrin | cytosol | 1.3.3.4 | - | -
diacylglycerol kinase (n-C16:0) | ATP + 1,2-Diacyl-sn-glycerol dihexadecanoyl <=> 1,2-dihexadecanoyl-sn-glycerol 3-phosphate + ADP | cytosol | 2.7.1.107 | - | -
CDP-Diacylglycerol pyrophostatase (n-C16:0) | CDP-1,2-dihexadecanoylglycerol + H2O <=> CMP + H+ + 1,2-dihexadecanoyl-sn-glycerol 3-phosphate | cytosol | 3.6.1.26 | - | -
Phospholipase A1 (phosphatidate, n-C16:0) (periplasm) | H2O + 1,2-dihexadecanoyl-sn-glycerol 3-phosphate <=> H+ + Palmitate + 2-hexadecanoyl-sn-glycerol 3-phosphate | cytosol | 3.1.1.32 | - | -
Lysophospholipase L2 (2-acylglycerophosphotidate, n-C16:0) | 2-hexadecanoyl-sn-glycerol 3-phosphate + H2O <=> 2 H+ + Glycerol-3-phosphate + Palmitate | cytosol | 3.1.1.5 | - | -
Phosphatidylglycerol synthase (n-C14:0) | CDP-1,2-ditetradecanoylglycerol + Glycerol-3-phosphate <=> Phosphatidylglycerophosphate ditetradecanoyl + CMP | cytosol | 2.7.8.5 | - | -
Phosphatidylglycerol synthase (n-C16:0) | CDP-1,2-dihexadecanoylglycerol + Glycerol-3-phosphate <=> Phosphatidylglycerophosphate dihexadecanoyl + CMP | cytosol | 2.7.8.5 | - | -
glycerol-3-phosphate acyltransferase (C14:0) | Glycerol-3-phosphate + Myristoyl-ACP <=> ACP + 1-tetradecanoyl-sn-glycerol 3-phosphate | cytosol | 2.3.1.15 | - | -
1-tetradecanoyl-sn-glycerol 3-phosphate O-acyltransferase (n-C14:0) | 1-tetradecanoyl-sn-glycerol 3-phosphate + H+ + Myristoyl-ACP <=> 1,2-ditetradecanoyl-sn-glycerol 3-phosphate + ACP | cytosol | 2.3.1.51 | - | -
CDP-Diacylglycerol pyrophostatase (n-C14:0) | CDP-1,2-ditetradecanoylglycerol + H2O <=> CMP + H+ + 1,2-ditetradecanoyl-sn-glycerol 3-phosphate | cytosol | 3.6.1.26 | - | -
diacylglycerol kinase (n-C14:0) | 1,2-Diacyl-sn-glycerol ditetradecanoyl + ATP <=> ADP + 1,2-ditetradecanoyl-sn-glycerol 3-phosphate | cytosol | 2.7.1.107 | - | -
Lysophospholipase L1 (2-acylglycerophosphotidate, n-C18:0) (periplasm) | H2O + 1-octadecanoyl-sn-glycerol 3-phosphate <=> H+ + Glycerol-3-phosphate + ocdca | cytosol | 3.1.1.5 | - | -
Phospholipase A2 (phosphatidate, n-C18:0) (periplasm) | H2O + 1,2-dioctadecanoyl-sn-glycerol 3-phosphate <=> ocdca + 1-octadecanoyl-sn-glycerol 3-phosphate + 2 H+ | cytosol | 3.1.1.4 | - | -
Sodium Pump | H2O [extracellular] + 2 K+ [extracellular] + 3 Na+ [extracellular] + ATP [cytosol] <=> 2 K+ [cytosol] + 3 Na+ [cytosol] + ADP [cytosol] + Phosphate [cytosol] + H+ [cytosol] | several | 3.6.3.9, 7.2.2.l | - | -
Hydrogen selenide:NADP+ oxidoreductase | 3 H2O + 3 NADPH + Selenide <=> 3 NADP + 10 H+ + Selenite | cytosol | 1.8.1.2 | - | -
RNA transcription | 0.5 CTP + 0.5 UTP + 2 ATP + 0.5 GTP + H2O => RNA transcription + 2 ADP + 2 Phosphate + PPi | cytosol | - | - | -
Methenyltetrahydrofolate cyclohydrolase | H2O + 5-Methyltetrahydrofolate => 4 H+ + 10-Formyltetrahydrofolate | cytosol | 3.5.4.9 | - | -
Cofactor Pool | 0.005 Mn2+ + 0.005 Mg + 0.005 Ca2+ + 0.005 BIOT + 0.005 PAN + 0.005 Pyridoxol + 0.005 Folate + 0.005 Nicotinamide + 0.005 ABEE + 0.005 Riboflavin + 0.005 Thiamin + 0.005 Co2+ + 0.005 Na+ + 0.005 Fe2+ + 0.005 K+ + 0.005 Cl- + 0.005 Acetyl-CoA + 0.0005 CoA + 0.0005 FAD + 0.005 NAD + 0.005 NADH + 0.005 NADP + 0.005 NADPH + 0.005 ATP + 0.005 ADP + 0.5 Phosphate + 0.005 PPi + 0.005 GTP + 0.005 GDP => Cofactor Pool | cytosol | - | - | -
Fatty acid oxidation (octadecanoate) | 8 NADH + PPi + AMP + 9 Acetyl-CoA + 9 H+ + 8 FADH2 => 8 H2O + ATP + 8 NAD + 9 CoA + 8 FAD + ocdca | cytosol | - | - | -
Fatty acid oxidation (n-C16:0) | 7 NADH + PPi + AMP + 8 Acetyl-CoA + 8 H+ + 7 FADH2 => 7 H2O + ATP + 7 NAD + 8 CoA + 7 FAD + Palmitate | cytosol | - | - | -
myristoyl-UDP-glucosyltransferase (monoglucosyl) | UDP-glucose + 1,2-Diacyl-sn-glycerol ditetradecanoyl <=> UDP + Monoglucosyl-1,2 dimyristoylglycerol | cytosol | - | - | -
myristoyl-UDP-glucosyltransferase (diglucosyl) | Monoglucosyl-1,2 dimyristoylglycerol + UDP-glucose <=> Diglucosyl-1,2 dimyristoylglycerol + UDP | cytosol | - | - | -
rxn41598_c | 40 H2O + 40 ATP + N2 + 12 Reduced-ferredoxins <=> 3 H2 + 40 ADP + 40 Phosphate + 2 NH3 + 26 H+ + 12 Oxidized-ferredoxins | cytosol | 1.18.6.2 | - | -
rxn40643_c | 4 O2 + 2 L-Arginine + 4 H+ + 3 Reduced-flavodoxins <=> 2 NO + 4 H2O + 2 Citrulline + 3 Oxidized-flavodoxins | cytosol | 1.14.14.47 | - | -
biotin carboxylase | H2CO3 + Holo-[carboxylase] + ATP <=> Carboxybiotin-carboxyl-carrier protein + ADP + Phosphate + H+ | cytosol | 6.3.4.14 | sga:GALLO_0343 | -
Acetyl-Coa Carboxylase (Biotin-Dependent) | Acetyl-CoA + Carboxybiotin-carboxyl-carrier protein <=> Malonyl-CoA + Holo-[carboxylase] | cytosol | 6.4.1.2 | sga:GALLO_0344 or sga:GALLO_0345 | -
cardiolipin hydrolase (periplasm, n-C18:0) | cardiolipin tetraoctadecanoyl + H2O <=> 1,2-dioctadecanoyl-sn-glycerol 3-phosphate + Phosphatidylglycerol dioctadecanoyl | cytosol | - | - | -
cardiolipin synthase (periplasmic, n-C18:0) | 2 Phosphatidylglycerol dioctadecanoyl <=> Glycerol + cardiolipin tetraoctadecanoyl | cytosol | - | - | -

Genes: sga:GALLO_0941, ols:Olsu_1422, stb:SGPB_0803, stk:STP_0535, cdj:BFC22_03470, roc:HF520_02550, srq:SR187_6300, sang:SAIN_1206, cml:BN424_2767, pmq:PM3016_5419, stc:str2006, ssa:SSA_0860, aoe:Clos_2439, sub:SUB0705, sgt:SGGB_1514, gur:Gura_3828, rpe:RPE_1761, bvl:BF3285c1_0489, rpd:RPD_1153, fer:FNB15_04195, rev:HUE57_05025, cdc:CD196_0477, mhor:MSHOH_2111, asoc:CB4_03438, cck:Ccar_06880, apai:APAC_0499, kst:KSMBR1_1896, wsu:WS0344, tjr:TherJR_1765, sga:GALLO_0167, sgg:SGGBAA2069_c05330, sga:GALLO_0191, mjh:JH146_1437, mfs:MFS40622_0928, kst:KSMBR1_2007, roc:HF520_08895, smn:SMA_0683, dal:Dalk_2742, ssg:Selsp_1150, sga:GALLO_2103, psf:PSE_3210, sgg:SGGBAA2069_c08900, sga:GALLO_0698, sga:GALLO_1311, sgg:SGGBAA2069_c06420, sga:GALLO_0699, sgg:SGGBAA2069_c12680, acto:C3V41_00265, lga:LGAS_1750, bdo:EL88_05085, bcz:BCE33L3128, erwi:GN242_10155, sga:GALLO_0139, sga:GALLO_1853, sga:GALLO_0917, sgg:SGGBAA2069_c09980, sgg:SGGBAA2069_c03980, stb:SGPB_1489, sga:GALLO_0155, sga:GALLO_1003, sga:GALLO_1217, sga:GALLO_1201, sga:GALLO_1851, sga:GALLO_0343, sga:GALLO_0306, sga:GALLO_0305, sga:GALLO_0838, sga:GALLO_1152, sgn:SGRA_0649, cgrn:4412665_01849, sga:GALLO_1581, sga:GALLO_0200, sga:GALLO_1195, sga:GALLO_0728, rhj:HZY79_12550, lagg:B0E33_10030, vei:Veis_0353, pah:Poras_1362, sga:GALLO_0870, fpal:HYN49_04050, bbf:BBB_0459, cml:BN424_2909, sga:GALLO_0707, trq:TRQ2_0213, aar:Acear_1687, sga:GALLO_1302, sgg:SGGBAA2069_c16600, sgg:SGGBAA2069_c10200, sga:GALLO_0344, sga:GALLO_0345, sga:GALLO_1891, sgg:SGGBAA2069_c14410, sga:GALLO_1813, sxi:SXIM_43020, sgg:SGGBAA2069_c22850, mgy:MGMSRv2__0393, sga:GALLO_0500, sga:GALLO_1177, sga:GALLO_0769, sta:STHERM_c19760, bcz:BCE33L3221, sga:GALLO_1932, sgt:SGGB_0852, sga:GALLO_0868, sga:GALLO_1768, noh:G5V57_16060, sga:GALLO_1470, ebw:BWG_0239, now:GBF35_11770, noa:BKM31_32915, sga:GALLO_1935, rsa:RSal33209_0845, git:C6V83_07625